One subsystem of Path2Models BMID000000142684, a genome-scale metabolic model of Desulfosporosinus acidiphilus (strain DSM 22704 / JCM 16185 / SJ4): 1 reaction and 1 gene.
The model assigns no subsystems; reactions are grouped by the KEGG pathway of their KEGG reaction, so a group may be only a fragment of its pathway. Arrows are two-way because the pipeline did not curate directions.

1. L-ribulose-5-phosphate 4-epimerase, EC 5.1.3.4
   D-xylulose 5-phosphate(2-) <=> L-ribulose 5-phosphate(2-)  (intracellular)
   Genes: Desaci_1050
   KEGG R05850

Subsystem: Ascorbate and aldarate metabolism